Path2Models BMID000000141903: Propanoate metabolism
Organism: Caldicellulosiruptor lactoaceticus 6A
5 reactions and 11 genes.
The model assigns no subsystems; reactions are grouped by the KEGG pathway of their KEGG reaction, so a group may be only a fragment of its pathway. Arrows are two-way because the pipeline did not curate directions.

1. glycerone-phosphate phosphate-lyase (methylglyoxal-forming), EC 4.2.3.3
   methylglyoxal + phosphate <=> glycerone phosphate  (intracellular)
   Genes: Calla_0697 or MetaCyc_GHP3_709_MONOMER

2. ATP:propanoate phosphotransferase, EC 2.7.2.1, 2.7.2.15
   ATP + propionate <=> propanoyl phosphate + ADP  (intracellular)
   Genes: Calla_0867

3. propanoyl-CoA:phosphate propanoyltransferase, EC 2.3.1.8, 2.3.1.n10
   CoA + propanoyl phosphate <=> propionyl-CoA(4-) + phosphate  (intracellular)
   Genes: Calla_0868

4. 2-oxobutanoate:ferredoxin 2-oxidoreductase (CoA-propanoylating), EC 1.2.7.1, 1.2.7.2
   2 H(+) + CO(2) + 2 reduced ferredoxin + propionyl-CoA(4-) <=> CoA + 2-oxobutanoate + 2 oxidized ferredoxin  (intracellular)
   Genes: Calla_1121 or Calla_1122 or Calla_1719 or Calla_1720 or Calla_1721 or Calla_1722

5. 2-Hydroxybutyrate:NAD+ oxidoreductase, EC 1.1.1.27
   H(+) + NADH(2-) + 2-oxobutanoate <=> 2-hydroxybutyrate + NAD(+)  (intracellular)
   Genes: Calla_1554